One subsystem of Lactobacillus sakei strain RI-404 (Tjmoutinho/Lactobacillus), a genome-scale metabolic model of Latilactobacillus sakei: 4 reactions and 4 genes.
The model file names no subsystems; reactions are grouped by the subsystem or pathway that their identifiers have in BiGG, VMH, KEGG or MetaCyc, so a group may be only a fragment of its pathway.

reaction | equation | compartment | EC | gene rule | PMID
cellobiose glucohydrolase | H2O + CELB → 2 beta-D-Glucose | cytosol | 3.2.1.21 | 1599__SBML_DOT(SBML_DOT__peg_._697 | -
3-phospho-D-glyceroyl-phosphate:alpha-D-glucose-1-phosphate 6-phosphotransferase | H+ + Glucose-1-phosphate + 1,3-Bisphospho-D-glycerate ⇌ 3-Phosphoglycerate + alpha-D-glucose-1,6-biphosphate | cytosol | 2.7.1.106 | 1599__SBML_DOT(SBML_DOT__peg_._1861 | -
alpha,alpha-Trehalose-6-phosphate phosphoglucohydrolase | H2O + Trehalose 6-phosphate ⇌ D-Glucose + D-glucose-6-phosphate | cytosol | 3.2.1.122, 3.2.1.93 | 1599__SBML_DOT(SBML_DOT__peg_._722 | -
cellobiose glucohydrolase | H2O + CELB → 2 D-Glucose | cytosol | 3.2.1.21, 3.2.1.74 | 1599__SBML_DOT(SBML_DOT__peg_._697 | -

Subsystem: Starch and sucrose metabolism